# Cardiolipin Biosynthesis CL(10:0/18:0/18:0/26:1(11Z)) (PW005628)

Organism: Saccharomyces cerevisiae S288C
Source: YMDB

## Reactions of these enzymes among the pathway's metabolites
1. PA(10:0/18:0) + Hydrogen Ion + Cytidine triphosphate => Pyrophosphate + CDP-DG(10:0/18:0); enzyme: Phosphatidate cytidylyltransferase (CDS1), Phosphatidate cytidylyltransferase, mitochondrial (TAM41)
2. CDP-DG(10:0/18:0) + Glycerol 3-phosphate => PGP(16:0/16:0) + Hydrogen Ion + Cytidine monophosphate; enzyme: CDP-diacylglycerol--glycerol-3-phosphate 3-phosphatidyltransferase (PGS1)
3. PGP(16:0/16:0) + water => phosphate + PG(16:0/16:0); enzyme: Phosphatidylglycerophosphatase GEP4, mitochondrial (GEP4)
4. PG(16:0/16:0) + CDP-DG(18:0/26:1(11Z)) => Cytidine monophosphate + Hydrogen Ion + CL(10:0/18:0/18:0/26:1(11Z)); enzyme: Cardiolipin synthase (CRD1)
5. CL(10:0/18:0/18:0/26:1(11Z)) => 1-MLCL(0:0/10:0/18:0/18:0); enzyme: Cld1p (N1P9W4)
6. 2-MLCL(10:0/18:0/18:0/0:0) => CL(10:0/18:0/18:0/26:1(11Z)); enzyme: Taz1p (N1NWI7)

## Proteins
Probable 1-acyl-sn-glycerol-3-phosphate acyltransferase (SLC1, YDL052C, P33333); Glycerol-3-phosphate O-acyltransferase 1 (GPT1, YBL011W, P32784); Glycerol-3-phosphate O-acyltransferase 2 (GPT2, YKR067W, P36148); Lysophospholipid acyltransferase (ALE1, YOR175C, Q08548); CDP-diacylglycerol--glycerol-3-phosphate 3-phosphatidyltransferase (PGS1, YCL004W, P25578); Phosphatidate cytidylyltransferase (CDS1, YBR029C, P38221); Cardiolipin synthase (CRD1, YDL142C, Q07560); Lipase 5 (TGL5, YOR081C, Q12043); Lipase 4 (TGL4, YKR089C, P36165); Phosphatidylglycerophosphatase GEP4, mitochondrial (GEP4, YHR100C, P38812); Taz1p (N1NWI7); Cld1p (N1P9W4); Mitochondrial distribution and morphology protein 35 (MDM35, YKL053C-A, O60200); Mitochondrial distribution and morphology protein 10 (MDM10, YAL010C, P18409); Maintenance of mitochondrial morphology protein 1 (MMM1, YLL006W, P41800); Mitochondrial distribution and morphology protein 34 (MDM34, YGL219C, P53083); Phosphatidate cytidylyltransferase, mitochondrial (TAM41, YGR046W, P53230); Protein UPS1, mitochondrial (UPS1, YLR193C, Q05776); Lysophosphatidic acid:oleoyl-CoA acyltransferase 1 (LOA1, YPR139C, Q06508); Mitochondrial distribution and morphology protein 12 (MDM12, YOL009C, Q92328)

## Metabolites
Coenzyme A; Glycerol 3-phosphate; Pyrophosphate; LPA(16:0/0:0); Cytidine triphosphate; Palmityl-CoA; Dihydroxyacetone phosphate; Cytidine monophosphate; NADPH; NADP; hexadec-2-enoyl-CoA; palmitoyl-CoA; hydron; water; phosphate; PA(16:0/16:1(9Z)); CL(10:0/18:0/18:0/26:1(11Z)); 1-MLCL(0:0/10:0/18:0/18:0); 2-MLCL(10:0/18:0/18:0/0:0); CDP-DG(10:0/18:0); CDP-DG(18:0/26:1(11Z)); PA(10:0/18:0); PGP(16:0/16:0); PG(16:0/16:0); Glycerone phosphate